# Cardiolipin Biosynthesis CL(a-13:0/i-19:0/i-21:0/i-24:0)[rac] (SMP0524295)

Organism: Mus musculus
Category: Metabolite Pathway / Metabolic

## Summary
Cardiolipin (CL) is an important component of the inner mitochondrial membrane where it constitutes about 20% of the total lipid composition. It is essential for the optimal function of numerous enzymes that are involved in mitochondrial energy metabolism (Wikipedia). Cardiolipin biosynthesis occurs mainly in the mitochondria, but there also exists an alternative synthesis route for CDP-diacylglycerol that takes place in the endoplasmic reticulum. This second route may supplement this pathway. All membrane-localized enzymes are coloured dark green in the image. First, dihydroxyacetone phosphate (or glycerone phosphate) from glycolysis is used by the cytosolic enzyme glycerol-3-phosphate dehydrogenase [NAD(+)] to synthesize sn-glycerol 3-phosphate. Second, the mitochondrial outer membrane enzyme glycerol-3-phosphate acyltransferase esterifies an acyl-group to the sn-1 position of sn-glycerol 3-phosphate to form 1-acyl-sn-glycerol 3-phosphate (lysophosphatidic acid or LPA). Third, the enzyme 1-acyl-sn-glycerol-3-phosphate acyltransferase converts LPA into phosphatidic acid (PA or 1,2-diacyl-sn-glycerol 3-phosphate) by esterifying an acyl-group to the sn-2 position of the glycerol backbone. PA is then transferred to the inner mitochondrial membrane to continue cardiolipin synthesis. Fourth, magnesium-dependent phosphatidate cytidylyltransferase catalyzes the conversion of PA into CDP-diacylglycerol. Fifth, CDP-diacylglycerol--glycerol-3-phosphate 3-phosphatidyltransferase synthesizes phosphatidylglycerophosphate (PGP). Sixth, phosphatidylglycerophosphatase and protein-tyrosine phosphatase dephosphorylates PGP to form phosphatidylglycerol (PG). Last, cardiolipin synthase catalyzes the synthesis of cardiolipin by transferring a phosphatidyl group from a second CDP-diacylglycerol to PG. It requires a divalent metal cation cofactor.

## Reactions among these elements
1. Dihydroxyacetone phosphate + NADH => Glycerol 3-phosphate + NAD; enzyme: Glycerol-3-phosphate dehydrogenase [NAD(+)], cytoplasmic (Gpd1)
2. Anteisotridecanoyl-CoA + Glycerol 3-phosphate => Coenzyme A + LysoPA(a-13:0/0:0); enzyme: Glycerol-3-phosphate acyltransferase
3. LysoPA(a-13:0/0:0) + Isononadecanoyl-CoA => PA(a-13:0/i-19:0) + Coenzyme A; enzyme: 1-Acyl-sn-glycerol-3-phosphate acyltransferase epsilon
4. Cytidine triphosphate + PA(a-13:0/i-19:0) => Pyrophosphate + CDP-DG(a-13:0/i-19:0); enzyme: Phosphatidate cytidylyltransferase 2
5. CDP-DG(a-13:0/i-19:0) + Glycerol 3-phosphate => PGP(a-13:0/i-19:0) + Cytidine monophosphate; enzyme: CDP-diacylglycerol--glycerol-3-phosphate 3-phosphatidyltransferase, mitochondrial

## Proteins
Glycerol-3-phosphate dehydrogenase [NAD(+)], cytoplasmic (Gpd1, P13707); Glycerol-3-phosphate dehydrogenase [NAD(+)], cytoplasmic (Gpd1, Q5DTS5); 1-Acyl-sn-glycerol-3-phosphate acyltransferase epsilon (Agpat5, Q9D1E8); 1-acyl-sn-glycerol-3-phosphate acyltransferase epsilon (Agpat5, Q8CGN6); Phosphatidate cytidylyltransferase 2 (Cds2, Q99L43); Phosphatidate cytidylyltransferase 2 (Cds2, Q6NSU1); CDP-diacylglycerol--glycerol-3-phosphate 3-phosphatidyltransferase, mitochondrial (Pgs1, Q8BHF7); CDP-diacylglycerol--glycerol-3-phosphate 3-phosphatidyltransferase, mitochondrial (Pgs1, Q8R4R7); Phosphatidylglycerophosphatase and protein-tyrosine phosphatase 1 (Ptpmt1, Q66GT5); Phosphatidylglycerophosphatase and protein-tyrosine phosphatase 1 (Ptpmt1, Q9D622); Glycerol-3-phosphate acyltransferase; Cardiolipin synthase

## Genes in the diagram
Gpam, Crls1

## Metabolites
Anteisotridecanoyl-CoA; CDP-DG(a-13:0/i-19:0); CDP-DG(i-21:0/i-24:0); Coenzyme A; Cytidine monophosphate; Cytidine triphosphate; Dihydroxyacetone phosphate; Glycerol 3-phosphate; Hydrogen Ion; Isononadecanoyl-CoA; LysoPA(a-13:0/0:0); NAD; NADH; PA(a-13:0/i-19:0); PG(16:0/16:0); PGP(a-13:0/i-19:0); Phosphate; Pyrophosphate; Water

## References
PMID 3027100, PMID 3755721, PMID 3015943, PMID 1721057, PMID 16682971, PMID 16141072